Fatty acid elongation in an organism or community that the file does not name
Subsystem of 2025-01-21-gap-filled-all-sequential (C-CoMP-STC/GEM-mit1002), a genome-scale metabolic model of an organism or community that the file does not name. It holds 20 reactions and 6 genes.
The model file names no subsystems; reactions are grouped by the subsystem or pathway that their identifiers have in BiGG, VMH, KEGG or MetaCyc, so a group may be only a fragment of its pathway.

1. (S)-3-Hydroxyhexadecanoyl-CoA:NAD+ oxidoreductase (rxn03239_c0), EC 1.1.1.211, 1.1.1.35
   NAD + (S)-3-Hydroxyhexadecanoyl-CoA <-> NADH + H+ + 3-Oxopalmitoyl-CoA  (cytosol)
   Genes: 1248_gene and 1681_gene
   Rhea 31162; KEGG R04737; MetaNetX MNXR100548

2. myristoyl-CoA:acetylCoA C-myristoyltransferase (rxn02804_c0), EC 2.3.1.155, 2.3.1.16
   CoA + 3-Oxopalmitoyl-CoA -> Acetyl-CoA + Myristoyl-CoA  (cytosol)
   Genes: 1607_gene or (1247_gene and 1682_gene)
   Rhea 18163, 18164; KEGG R03991; MetaNetX MNXR95203

3. butanoyl-CoA:acetyl-CoA C-butanoyltransferase (rxn00874_c0), EC 2.3.1.9, 2.3.1.16
   Acetyl-CoA + Butyryl-CoA <-> CoA + 3-Oxohexanoyl-CoA  (cytosol)
   Genes: 1607_gene or (1247_gene and 1682_gene) or 1682_gene
   Rhea 31114; KEGG R01177; MetaNetX MNXR95196

4. (S)-Hydroxyhexanoyl-CoA:NAD+ oxidoreductase (rxn03249_c0), EC 1.1.1.211, 1.1.1.35
   NAD + (S)-Hydroxyhexanoyl-CoA <-> NADH + H+ + 3-Oxohexanoyl-CoA  (cytosol)
   Genes: 1248_gene and 1681_gene
   Rhea 31146; KEGG R04748; MetaNetX MNXR100543

5. (S)-Hydroxydecanoyl-CoA hydro-lyase (rxn03245_c0), EC 4.2.1.74, 4.2.1.17
   (S)-Hydroxydecanoyl-CoA <-> H2O + (2E)-Decenoyl-CoA  (cytosol)
   Genes: 1248_gene and 1681_gene
   Rhea 31194; KEGG R04744; MetaNetX MNXR97889

6. (S)-3-Hydroxydodecanoyl-CoA hydro-lyase (rxn02911_c0), EC 4.2.1.74, 4.2.1.17
   (S)-3-Hydroxydodecanoyl-CoA <-> H2O + (2E)-Dodecenoyl-CoA  (cytosol)
   Genes: 1248_gene and 1681_gene
   Rhea 31078; KEGG R04170; MetaNetX MNXR97890

7. (S)-3-Hydroxytetradecanoyl-CoA:NAD+ oxidoreductase (rxn06777_c0), EC 1.1.1.211, 1.1.1.35
   NAD + (S)-3-Hydroxytetradecanoyl-CoA <-> NADH + H+ + 3-Oxotetradecanoyl-CoA  (cytosol)
   Genes: 1248_gene and 1681_gene
   Rhea 31170; KEGG R04739; MetaNetX MNXR100547

8. Lauroyl-CoA:acetyl-CoA C-acyltransferase (rxn06510_c0), EC 2.3.1.16
   CoA + 3-Oxotetradecanoyl-CoA -> Acetyl-CoA + Lauroyl-CoA  (cytosol)
   Genes: 1607_gene or (1247_gene and 1682_gene)
   Rhea 31094; KEGG R03858; MetaNetX MNXR95201

9. (S)-3-Hydroxyhexadecanoyl-CoA hydro-lyase (rxn03240_c0), EC 4.2.1.74, 4.2.1.17
   (S)-3-Hydroxyhexadecanoyl-CoA <-> H2O + (2E)-Hexadecenoyl-CoA  (cytosol)
   Genes: 1248_gene and 1681_gene
   Rhea 31166; KEGG R04738; MetaNetX MNXR97892

10. (S)-Hydroxydecanoyl-CoA:NAD+ oxidoreductase (rxn03244_c0), EC 1.1.1.211, 1.1.1.35
   NAD + (S)-Hydroxydecanoyl-CoA <-> NADH + H+ + 3-Oxodecanoyl-CoA  (cytosol)
   Genes: 1248_gene and 1681_gene
   Rhea 31190; KEGG R04743; MetaNetX MNXR100545

11. Octanoyl-CoA:acetyl-CoA C-acyltransferase (rxn02680_c0), EC 2.3.1.16
   CoA + 3-Oxodecanoyl-CoA -> Acetyl-CoA + Octanoyl-CoA  (cytosol)
   Genes: 1607_gene or (1247_gene and 1682_gene)
   Rhea 31090; KEGG R03778; MetaNetX MNXR95198

12. (S)-Hydroxyoctanoyl-CoA hydro-lyase (rxn03247_c0), EC 4.2.1.74, 4.2.1.17
   (S)-Hydroxyoctanoyl-CoA <-> H2O + (2E)-Octenoyl-CoA  (cytosol)
   Genes: 1248_gene and 1681_gene
   Rhea 31202; KEGG R04746; MetaNetX MNXR97888

13. Palmitoyl-CoA hydrolase (rxn00943_c0), EC 3.1.2.2, 3.1.2.22
   H2O + Palmitoyl-CoA -> CoA + H+ + Palmitate  (cytosol)
   Genes: 1938_gene
   Rhea 16648; KEGG R01274; MetaNetX MNXR99131

14. (S)-3-Hydroxydodecanoyl-CoA:NAD+ oxidoreductase (rxn03242_c0), EC 1.1.1.211, 1.1.1.35
   NAD + (S)-3-Hydroxydodecanoyl-CoA <-> NADH + H+ + 3-Oxododecanoyl-CoA  (cytosol)
   Genes: 1248_gene and 1681_gene
   Rhea 31182; KEGG R04741; MetaNetX MNXR100546

15. Decanoyl-CoA:acetyl-CoA C-acyltransferase (rxn03243_c0), EC 2.3.1.16
   CoA + 3-Oxododecanoyl-CoA -> Acetyl-CoA + Decanoyl-CoA  (cytosol)
   Genes: 1607_gene or (1247_gene and 1682_gene)
   Rhea 31186; KEGG R04742; MetaNetX MNXR95200

16. (S)-3-Hydroxytetradecanoyl-CoA hydro-lyase (rxn03241_c0), EC 4.2.1.74, 4.2.1.17
   (S)-3-Hydroxytetradecanoyl-CoA <-> H2O + (2E)-Tetradecenoyl-CoA  (cytosol)
   Genes: 1248_gene and 1681_gene
   Rhea 31174; KEGG R04740; MetaNetX MNXR97891

17. (S)-Hydroxyhexanoyl-CoA hydro-lyase (rxn03250_c0), EC 4.2.1.74, 4.2.1.17, 4.2.1.-
   (S)-Hydroxyhexanoyl-CoA <-> H2O + (2E)-Hexenoyl-CoA  (cytosol)
   Genes: 1248_gene and 1681_gene
   Rhea 30550; KEGG R04749; MetaNetX MNXR97886

18. (S)-Hydroxyoctanoyl-CoA:NAD+ oxidoreductase (rxn03246_c0), EC 1.1.1.211, 1.1.1.35
   NAD + (S)-Hydroxyoctanoyl-CoA <-> NADH + H+ + 3-Oxooctanoyl-CoA  (cytosol)
   Genes: 1248_gene and 1681_gene
   Rhea 31198; KEGG R04745; MetaNetX MNXR100544

19. Hexanoyl-CoA:acetyl-CoA C-acyltransferase (rxn03248_c0), EC 2.3.1.16
   CoA + 3-Oxooctanoyl-CoA -> Acetyl-CoA + Hexanoyl-CoA  (cytosol)
   Genes: 1607_gene or (1247_gene and 1682_gene)
   Rhea 31206; KEGG R04747; MetaNetX MNXR109092

20. fatty-acyl-CoA synthase (n-C18:0CoA) (rxn09427_c0)
   2 NADPH + 3 H+ + Malonyl-CoA + Palmitoyl-CoA -> H2O + 2 NADP + CoA + CO2 + strcoa  (cytosol)
   MetaNetX MNXR99405

Genes: 1248_gene, 1681_gene, 1607_gene, 1247_gene, 1682_gene, 1938_gene